Transport, extracellular in Enterococcus faecalis RMC65 (part 1 of 2)
Subsystem of AGORA2 Enterococcus faecalis RMC65, a genome-scale metabolic model of Enterococcus faecalis RMC65, version 2.01. It holds 174 reactions and 184 genes.

reaction | equation | compartment | EC | gene rule | PMID
15DAPt: 1,5-Diaminopentane (cadaverine) export | 1,5-Diaminopentane [cytosol] => 1,5-Diaminopentane [extracellular space] | several | - | - | -
2OBUTt2r: 2-Oxobutanoate transport via proton symport, reversible | 2-Oxobutanoate [extracellular space] + H+ [extracellular space] <=> 2-Oxobutanoate [cytosol] + H+ [cytosol] | several | - | - | -
4ABZt2: 4-aminobenzoic acid transport via proton symport | 4-Aminobenzoate [extracellular space] + H+ [extracellular space] => 4-Aminobenzoate [cytosol] + H+ [cytosol] | several | - | - | -
5FURAt: 5-Fluorouracil transport via Faciliated Diffusion | 5-Fluorouracil [extracellular space] <=> 5-Fluorouracil [cytosol] | several | - | - | -
ACALDt: Acetaldehyde Reversible Transport | Acetaldehyde [extracellular space] <=> Acetaldehyde [cytosol] | several | - | - | -
ACGAMt2: N-acetylglucosamine transport via proton symport irreversible | N-acetyl-D-glucosamine [extracellular space] + H+ [extracellular space] => N-acetyl-D-glucosamine [cytosol] + H+ [cytosol] | several | - | - | -
ACGApts: N-Acetyl-D-glucosamine transport via PEP:Pyr PTS | N-acetyl-D-glucosamine [extracellular space] + Phosphoenolpyruvate [cytosol] => N-acetyl-D-glucosamine 6-phosphate(2-) [cytosol] + Pyruvate [cytosol] | several | 2.7.1.69 | WOM_RS10255 and WOM_RS10255 and unknown gene and WOM_RS05915 | -
PYRt2r: Transport of Pyruvate Reversible via Proton Symport | H+ [extracellular space] + Pyruvate [extracellular space] <=> H+ [cytosol] + Pyruvate [cytosol] | several | - | - | -
ACTNdiff: R acetoin diffusion | (R)-Acetoin [extracellular space] <=> (R)-Acetoin [cytosol] | several | - | - | -
ACtr: acetate transporter | Acetate [extracellular space] <=> Acetate [cytosol] | several | - | - | -
ADEt2: adenine transport in via proton symport | Adenine [extracellular space] + H+ [extracellular space] => Adenine [cytosol] + H+ [cytosol] | several | - | - | -
ADNCNT3tc: Adenosine Transport Cnt3 | Adenosine [extracellular space] + H+ [extracellular space] <=> Adenosine [cytosol] + H+ [cytosol] | several | - | - | -
ADOCBLabc: Adenosylcobalamin transport via ABC system | Adenosylcobalamin [extracellular space] + ATP [cytosol] + H2O [cytosol] => Adenosylcobalamin [cytosol] + ADP [cytosol] + H+ [cytosol] + phosphate [cytosol] | several | - | 1169308.3.1483_54.peg or 1169308.3.1484_56.peg or 1169308.3.1485_55.peg | -
ALAASPabc: L-alanyl-L-aspartate transport via ABC system | L-alanyl-L-aspartate [extracellular space] + ATP [cytosol] + H2O [cytosol] => ADP [cytosol] + L-alanyl-L-aspartate [cytosol] + H+ [cytosol] + phosphate [cytosol] | several | - | (WOM_RS07190 or WOM_RS16635) or (WOM_RS16625 or WOM_RS07180) or (WOM_RS07185 or WOM_RS16640) or (WOM_RS16620 or WOM_RS16540 or WOM_RS07165 or WOM_RS06720 or WOM_RS14610 or WOM_RS10245 or WOM_RS16385 or WOM_RS03875 or WOM_RS11640 or WOM_RS08330) | -
ALAGLNabc: L-alanyl-L-glutamine transport via ABC system | L-alanyl-L-glutamine [extracellular space] + ATP [cytosol] + H2O [cytosol] => ADP [cytosol] + L-alanyl-L-glutamine [cytosol] + H+ [cytosol] + phosphate [cytosol] | several | - | (WOM_RS07190 or WOM_RS16635) or (WOM_RS07180 or WOM_RS16625) or (WOM_RS07185 or WOM_RS16640) or (WOM_RS07165 or WOM_RS16540 or WOM_RS16620 or WOM_RS03875 or WOM_RS16385 or WOM_RS08330 or WOM_RS11640 or WOM_RS06720 or WOM_RS14610 or WOM_RS10245) | -
ALAGLUabc: L-alanyl-L-glutamate transport via ABC system | L-alanyl-L-glutamate [extracellular space] + ATP [cytosol] + H2O [cytosol] => ADP [cytosol] + L-alanyl-L-glutamate [cytosol] + H+ [cytosol] + phosphate [cytosol] | several | - | (WOM_RS16635 or WOM_RS07190) or (WOM_RS16625 or WOM_RS07180) or (WOM_RS07185 or WOM_RS16640) or (WOM_RS16385 or WOM_RS03875 or WOM_RS11640 or WOM_RS08330 or WOM_RS06720 or WOM_RS14610 or WOM_RS10245 or WOM_RS16540 or WOM_RS07165 or WOM_RS16620) | -
ALAGLYabc: L-alanylglycine transport via ABC system | L-alanylglycine [extracellular space] + ATP [cytosol] + H2O [cytosol] => ADP [cytosol] + L-alanylglycine [cytosol] + H+ [cytosol] + phosphate [cytosol] | several | - | (WOM_RS07190 or WOM_RS16635) or (WOM_RS16625 or WOM_RS07180) or (WOM_RS16640 or WOM_RS07185) or (WOM_RS16620 or WOM_RS16540 or WOM_RS07165 or WOM_RS14610 or WOM_RS10245 or WOM_RS06720 or WOM_RS11640 or WOM_RS08330 or WOM_RS16385 or WOM_RS03875) | -
ALAHISabc: L-alanyl-L-histidine transport via ABC system | L-alanyl-L-histidine [extracellular space] + ATP [cytosol] + H2O [cytosol] => ADP [cytosol] + L-alanyl-L-histidine [cytosol] + H+ [cytosol] + phosphate [cytosol] | several | - | (WOM_RS07190 or WOM_RS16635) or (WOM_RS16625 or WOM_RS07180) or (WOM_RS07185 or WOM_RS16640) or (WOM_RS16620 or WOM_RS16540 or WOM_RS07165 or WOM_RS06720 or WOM_RS10245 or WOM_RS14610 or WOM_RS16385 or WOM_RS03875 or WOM_RS11640 or WOM_RS08330) | -
ALALEUabc: L-alanyl-L-leucine transport via ABC system | L-alanyl-L-leucine [extracellular space] + ATP [cytosol] + H2O [cytosol] => ADP [cytosol] + L-alanyl-L-leucine [cytosol] + H+ [cytosol] + phosphate [cytosol] | several | - | (WOM_RS07190 or WOM_RS16635) or (WOM_RS16625 or WOM_RS07180) or (WOM_RS07185 or WOM_RS16640) or (WOM_RS14610 or WOM_RS10245 or WOM_RS06720 or WOM_RS08330 or WOM_RS11640 or WOM_RS03875 or WOM_RS16385 or WOM_RS16620 or WOM_RS07165 or WOM_RS16540) | -
ALAPAT4te: Transport of Alanine via Pat4 | L-alanine [extracellular space] <=> L-alanine [cytosol] | several | - | 1169308.3.1015.peg | -
ALATHRabc: L-alanyl-L-threonine transport via ABC system | L-alanyl-L-threonine [extracellular space] + ATP [cytosol] + H2O [cytosol] => ADP [cytosol] + L-alanyl-L-threonine [cytosol] + H+ [cytosol] + phosphate [cytosol] | several | - | (WOM_RS16635 or WOM_RS07190) or (WOM_RS16625 or WOM_RS07180) or (WOM_RS16640 or WOM_RS07185) or (WOM_RS07165 or WOM_RS16540 or WOM_RS16620 or WOM_RS03875 or WOM_RS16385 or WOM_RS08330 or WOM_RS11640 or WOM_RS06720 or WOM_RS10245 or WOM_RS14610) | -
ALLTNt2r: Allatoin transport in via proton symport | Allantoin [extracellular space] + H+ [extracellular space] <=> Allantoin [cytosol] + H+ [cytosol] | several | - | WOM_RS17605 or WOM_RS16145 | -
ARBTpts: arbutin transport via PEP:Pyr PTS | Arbutin [extracellular space] + Phosphoenolpyruvate [cytosol] => Arbutin 6-phosphate [cytosol] + Pyruvate [cytosol] | several | - | (WOM_RS04765 or WOM_RS14035 or WOM_RS10730) and unknown gene and WOM_RS05915 and (WOM_RS10730 or WOM_RS04765 or WOM_RS14035) and (WOM_RS14035 or WOM_RS04765 or WOM_RS10730) | -
ARBabc: L-arabinose transport via ABC system | L-arabinose [extracellular space] + ATP [cytosol] + H2O [cytosol] => ADP [cytosol] + L-arabinose [cytosol] + H+ [cytosol] + phosphate [cytosol] | several | 3.6.3.17 | (WOM_RS13000 and WOM_RS13005 and WOM_RS13010) or WOM_RS07320 | -
ARGabc: L-arginine transport via ABC system | L-arginine [extracellular space] + ATP [cytosol] + H2O [cytosol] => ADP [cytosol] + L-arginine [cytosol] + H+ [cytosol] + phosphate [cytosol] | several | 3.6.3.21 | 1169308.3.244_30.peg or 1169308.3.740_30.peg | -
r1667: Y+Lat2 Utilized Transport | L-arginine [extracellular space] + Ornithine [cytosol] <=> L-arginine [cytosol] + Ornithine [extracellular space] | several | - | 1169308.3.147.peg | -
ARGt2: L arginine transport in via proton symport | L-arginine [extracellular space] + H+ [extracellular space] => L-arginine [cytosol] + H+ [cytosol] | several | - | - | -
ARSENBabc: arsenobetaine transport in via ABC system | Arsenobetaine [extracellular space] + ATP [cytosol] + H2O [cytosol] => ADP [cytosol] + Arsenobetaine [cytosol] + H+ [cytosol] + phosphate [cytosol] | several | - | WOM_RS14230 and WOM_RS14225 and WOM_RS14230 | -
ASNt2r: L-asparagine reversible transport via proton symport | L-asparagine [extracellular space] + H+ [extracellular space] <=> L-asparagine [cytosol] + H+ [cytosol] | several | - | - | -
ASPt2r: L-aspartate reversible transport via proton symport | L-aspartate [extracellular space] + H+ [extracellular space] <=> L-aspartate [cytosol] + H+ [cytosol] | several | - | - | -
CAt4i: Calcium transport via proton antiport, irreversible | calcium(2+) [extracellular space] + H+ [cytosol] => calcium(2+) [cytosol] + H+ [extracellular space] | several | - | - | -
CBL1abc: Cob(1)alamin transport via ABC system | ATP [cytosol] + Cob(I)alamin [extracellular space] + H2O [cytosol] => ADP [cytosol] + Cob(I)alamin [cytosol] + H+ [cytosol] + phosphate [cytosol] | several | 3.6.3.33 | unknown gene and WOM_RS10910 and WOM_RS10905 and WOM_RS10915 | -
CBL2abc: Cob(II)alamin transport via ABC system | ATP [cytosol] + Cob(II)alamin [extracellular space] + H2O [cytosol] => ADP [cytosol] + Cob(II)alamin [cytosol] + H+ [cytosol] + phosphate [cytosol] | several | - | WOM_RS10910 and WOM_RS10905 and WOM_RS10915 | -
CD2abc1: cadmium transport out via ABC system | ATP [cytosol] + Cadmium [cytosol] + H2O [cytosol] => ADP [cytosol] + Cadmium [extracellular space] + H+ [cytosol] + phosphate [cytosol] | several | 3.6.3.3, 3.6.3.46 | WOM_RS07010 or WOM_RS04895 or WOM_RS06140 or WOM_RS14155 or WOM_RS10040 | -
CELBpts: cellobiose transport via PEPPyr PTS | cellobiose [extracellular space] + Phosphoenolpyruvate [cytosol] => 6-Phospho-beta-D-glucosyl-(1,4)-D-glucose [cytosol] + Pyruvate [cytosol] | several | - | ((WOM_RS08050 or WOM_RS16920) and (WOM_RS16925 or WOM_RS08025 or WOM_RS08810 or WOM_RS04870 or WOM_RS08055 or WOM_RS10345 or WOM_RS06840)) or (WOM_RS08805 or WOM_RS08020 or WOM_RS11535 or WOM_RS08045 or WOM_RS16930) | -
CGLYabc: L-cysteinylglycine transport via ABC system | ATP [cytosol] + L-cysteinylglycine [extracellular space] + H2O [cytosol] => ADP [cytosol] + L-cysteinylglycine [cytosol] + H+ [cytosol] + phosphate [cytosol] | several | - | (WOM_RS07190 or WOM_RS16635) or (WOM_RS16625 or WOM_RS07180) or (WOM_RS07185 or WOM_RS16640) or (WOM_RS16620 or WOM_RS16540 or WOM_RS07165 or WOM_RS14610 or WOM_RS10245 or WOM_RS06720 or WOM_RS11640 or WOM_RS08330 or WOM_RS16385 or WOM_RS03875) | -
CHLabc: choline transport via ABC system | ATP [cytosol] + Choline [extracellular space] + H2O [cytosol] => ADP [cytosol] + Choline [cytosol] + H+ [cytosol] + phosphate [cytosol] | several | - | WOM_RS06970 and WOM_RS06960 and WOM_RS06965 and WOM_RS06975 | -
CHOLabc: Choline ABC transport | ATP [cytosol] + Choline sulfate [extracellular space] + H2O [cytosol] => ADP [cytosol] + Choline sulfate [cytosol] + H+ [cytosol] + phosphate [cytosol] | several | - | WOM_RS06960 and WOM_RS06970 and WOM_RS06965 and WOM_RS06975 | -
CITt2: citrate transport in via proton symport | Citrate [extracellular space] + H+ [extracellular space] => Citrate [cytosol] + H+ [cytosol] | several | - | - | -
CO2t: CO2 Transporter via Diffusion | CO2 [extracellular space] <=> CO2 [cytosol] | several | - | - | -
COBALTt5: cobalt transport in/out via permease (no H+) | Co2+ [cytosol] <=> Co2+ [extracellular space] | several | - | WOM_RS07895 | -
CRNabc: L-carnitine transport via ABC system | ATP [cytosol] + L-Carnitine [extracellular space] + H2O [cytosol] => ADP [cytosol] + L-Carnitine [cytosol] + H+ [cytosol] + phosphate [cytosol] | several | - | WOM_RS06975 and WOM_RS06970 and WOM_RS06960 and WOM_RS06965 | -
CSNt2: cytosine transport in via proton symport | cytosine [extracellular space] + H+ [extracellular space] => cytosine [cytosol] + H+ [cytosol] | several | - | WOM_RS17605 | -
CTBTabc: Crotono-betaine ABC transport | ATP [cytosol] + crotonobetaine [extracellular space] + H2O [cytosol] => ADP [cytosol] + crotonobetaine [cytosol] + H+ [cytosol] + phosphate [cytosol] | several | - | WOM_RS14230 and WOM_RS14230 and WOM_RS14225 | -
CYSt2r: L-cysteine reversible transport via proton symport | L-cysteine [extracellular space] + H+ [extracellular space] <=> L-cysteine [cytosol] + H+ [cytosol] | several | - | - | -
DFDCYTDabc: Gemcitabine (2,2-difluorodeoxycytidine) Purine nucleoside ABC transporter | ATP [cytosol] + Gemcitabine [extracellular space] + H2O [cytosol] => ADP [cytosol] + Gemcitabine [cytosol] + H+ [cytosol] + phosphate [cytosol] | several | - | 1169308.3.180_22.peg or 1169308.3.181_22.peg or 1169308.3.182_23.peg or 1169308.3.183_24.peg or 1169308.3.184_25.peg | -
DFDURIte: 2,2-Difluorodeoxyuridine export | 2,2-Difluorodeoxyuridine [cytosol] => 2,2-Difluorodeoxyuridine [extracellular space] | several | - | 1169308.3.180_22.peg or 1169308.3.181_22.peg or 1169308.3.182_23.peg or 1169308.3.183_24.peg or 1169308.3.184_25.peg | -
DOPA34DHPHEt: L-Dopa/Dopamine antiport | L-dopa [extracellular space] + Dopamine [cytosol] <=> L-dopa [cytosol] + Dopamine [extracellular space] | several | - | 1169308.3.418.peg | -
DOPA34DHPHEt6: L-Dopa/Dopamine antiport via Na+ and proton | L-dopa [extracellular space] + Dopamine [cytosol] + H+ [cytosol] + Sodium [extracellular space] <=> L-dopa [cytosol] + Dopamine [extracellular space] + H+ [extracellular space] + Sodium [cytosol] | several | - | 1169308.3.419.peg | -
DRIBabc: Deoxyribose transport via ABC system | ATP [cytosol] + 2-deoxy-D-ribose [extracellular space] + H2O [cytosol] => ADP [cytosol] + 2-deoxy-D-ribose [cytosol] + H+ [cytosol] + phosphate [cytosol] | several | - | unknown genes and WOM_RS15960 and unknown gene | -
ETHAt2: Ethanolamine transport in via proton symport | Ethanolamine [extracellular space] + H+ [extracellular space] => Ethanolamine [cytosol] + H+ [cytosol] | several | - | WOM_RS10815 | -
ETOHt2r: ethanol reversible transport via proton symport | Ethanol [extracellular space] + H+ [extracellular space] <=> Ethanol [cytosol] + H+ [cytosol] | several | - | - | -
FCSNt: 5-fluorocytosine transport via Faciliated Diffusion | 5-Fluorocytosine [extracellular space] <=> 5-Fluorocytosine [cytosol] | several | - | - | -
FE2abc: iron (II) transport via ABC system | ATP [cytosol] + Fe2+ [extracellular space] + H2O [cytosol] => ADP [cytosol] + Fe2+ [cytosol] + H+ [cytosol] + phosphate [cytosol] | several | - | WOM_RS05480 | -
FE3abc: iron (III) transport via ABC system | ATP [cytosol] + Fe3+ [extracellular space] + H2O [cytosol] => ADP [cytosol] + Fe3+ [cytosol] + H+ [cytosol] + phosphate [cytosol] | several | 3.6.3.30 | - | -
FECRMabc: Ferrichrome transport via ABC module | ATP [cytosol] + Ferrichrome [extracellular space] + H2O [cytosol] => ADP [cytosol] + Ferrichrome [cytosol] + H+ [cytosol] + phosphate [cytosol] | several | - | ((WOM_RS16560 or WOM_RS16555) and WOM_RS16545 and WOM_RS16550) or (unknown gene and WOM_RS04315 and unknown genes | -
FOLABCCte: Folate Transport by ABCa11 | ATP [cytosol] + Folate [cytosol] + H2O [cytosol] => ADP [cytosol] + Folate [extracellular space] + H+ [cytosol] + phosphate [cytosol] | several | - | 1169308.3.787_25.peg | -
FOLte: Folate secretion | Folate [cytosol] => Folate [extracellular space] | several | - | - | -
FORt2r: formate transport in via proton symport | Formate [extracellular space] + H+ [extracellular space] <=> Formate [cytosol] + H+ [cytosol] | several | - | WOM_RS16485 or WOM_RS09970 | -
FRUpts: D-fructose transport via PEP:Pyr PTS | D-Fructose [extracellular space] + Phosphoenolpyruvate [cytosol] => D-Fructose 1-phosphate [cytosol] + Pyruvate [cytosol] | several | - | unknown gene and (WOM_RS10270 or WOM_RS05945 or WOM_RS10280) and (WOM_RS10275 or WOM_RS10280 or WOM_RS05945 or WOM_RS10270) and (WOM_RS10270 or WOM_RS05945 or WOM_RS10280) and WOM_RS05915 | -
FRUt1r: Transport of D-Fructose via Uniport | D-Fructose [extracellular space] <=> D-Fructose [cytosol] | several | - | - | -
GALTpts: Galactitol transport via PEP:Pyr PTS | galactitol [extracellular space] + Phosphoenolpyruvate [cytosol] => Galactitol 1-phosphate [cytosol] + Pyruvate [cytosol] | several | - | unknown genes and WOM_RS05915 and unknown genes | -
GALabc: D-galactose transport via ABC system | ATP [cytosol] + D-Galactose [extracellular space] + H2O [cytosol] => ADP [cytosol] + D-Galactose [cytosol] + H+ [cytosol] + phosphate [cytosol] | several | 3.6.3.17 | - | -
GALt1r: Galactose Transport (Uniport) | D-Galactose [extracellular space] <=> D-Galactose [cytosol] | several | - | - | -
GAMpts: D-glucosamine transport via PEP:Pyr PTS | D-Glucosamine [extracellular space] + Phosphoenolpyruvate [cytosol] => D-Glucosamine 6-phosphate [cytosol] + Pyruvate [cytosol] | several | - | WOM_RS05915 and unknown gene | -
GBBTNabc: gbbtn[c] ABC transport | ATP [cytosol] + gamma-butyrobetaine [extracellular space] + H2O [cytosol] => ADP [cytosol] + gamma-butyrobetaine [cytosol] + H+ [cytosol] + phosphate [cytosol] | several | - | WOM_RS14230 and WOM_RS14225 and WOM_RS14230 | -
GLCNt2r: D-gluconate transport via proton symport, reversible | D-gluconate [extracellular space] + H+ [extracellular space] <=> D-gluconate [cytosol] + H+ [cytosol] | several | - | - | -
GLCabc: D-glucose transport via ABC system | ATP [cytosol] + D-glucose [extracellular space] + H2O [cytosol] => ADP [cytosol] + D-glucose [cytosol] + H+ [cytosol] + phosphate [cytosol] | several | 3.6.3.17 | (WOM_RS13000 and WOM_RS13005 and WOM_RS13010) or WOM_RS07320 | -
GLCpts: D-glucose transport via PEP:Pyr PTS | D-glucose [extracellular space] + Phosphoenolpyruvate [cytosol] => D-Glucose 6-phosphate [cytosol] + Pyruvate [cytosol] | several | - | unknown genes and WOM_RS13505) or (WOM_RS13505 and unknown genes and WOM_RS05915) or ((WOM_RS07415 or WOM_RS03720) and (WOM_RS07415 or WOM_RS03720)) | -
GLUt2r: L-glutamate transport via proton symport, reversible | L-glutamate [extracellular space] + H+ [extracellular space] <=> L-glutamate [cytosol] + H+ [cytosol] | several | - | WOM_RS05055 | -
GLYASNabc: Glycyl-L-asparagine transport via ABC system | ATP [cytosol] + Glycyl-L-asparagine [extracellular space] + H2O [cytosol] => ADP [cytosol] + Glycyl-L-asparagine [cytosol] + H+ [cytosol] + phosphate [cytosol] | several | - | (WOM_RS07190 or WOM_RS16635) or (WOM_RS16625 or WOM_RS07180) or (WOM_RS16640 or WOM_RS07185) or (WOM_RS16540 or WOM_RS07165 or WOM_RS16620 or WOM_RS16385 or WOM_RS03875 or WOM_RS11640 or WOM_RS08330 or WOM_RS06720 or WOM_RS14610 or WOM_RS10245) | -
GLYASPabc: Glycyl-L-aspartate transport via ABC system | ATP [cytosol] + Glycyl-L-aspartate [extracellular space] + H2O [cytosol] => ADP [cytosol] + Glycyl-L-aspartate [cytosol] + H+ [cytosol] + phosphate [cytosol] | several | - | (WOM_RS07190 or WOM_RS16635) or (WOM_RS16625 or WOM_RS07180) or (WOM_RS07185 or WOM_RS16640) or (WOM_RS10245 or WOM_RS14610 or WOM_RS06720 or WOM_RS11640 or WOM_RS08330 or WOM_RS16385 or WOM_RS03875 or WOM_RS16620 or WOM_RS16540 or WOM_RS07165) | -
GLYBabc: Glycine betaine transport via ABC system | ATP [cytosol] + glycine betaine [extracellular space] + H2O [cytosol] => ADP [cytosol] + glycine betaine [cytosol] + H+ [cytosol] + phosphate [cytosol] | several | - | (WOM_RS14230 and WOM_RS14230 and WOM_RS14225) or WOM_RS05730 or WOM_RS05735 or WOM_RS14225 | -
GLYCYSabc: Gly-Cys ABC transporter | ATP [cytosol] + Gly-Cys [extracellular space] + H2O [cytosol] => ADP [cytosol] + Gly-Cys [cytosol] + H+ [cytosol] + phosphate [cytosol] | several | - | (WOM_RS07190 or WOM_RS16635) or (WOM_RS07180 or WOM_RS16625) or (WOM_RS07185 or WOM_RS16640) or (WOM_RS16620 or WOM_RS07165 or WOM_RS16540 or WOM_RS14610 or WOM_RS10245 or WOM_RS06720 or WOM_RS08330 or WOM_RS11640 or WOM_RS03875 or WOM_RS16385) | -
GLYCt: Glycerol Transport via Channel | Glycerol [cytosol] <=> Glycerol [extracellular space] | several | - | WOM_RS11880 or WOM_RS12170 | -
GLYGLNabc: Glycyl-L-glutamine transport via ABC system | ATP [cytosol] + Glycyl-L-glutamine [extracellular space] + H2O [cytosol] => ADP [cytosol] + Glycyl-L-glutamine [cytosol] + H+ [cytosol] + phosphate [cytosol] | several | - | (WOM_RS16635 or WOM_RS07190) or (WOM_RS16625 or WOM_RS07180) or (WOM_RS16640 or WOM_RS07185) or (WOM_RS16620 or WOM_RS07165 or WOM_RS16540 or WOM_RS10245 or WOM_RS14610 or WOM_RS06720 or WOM_RS08330 or WOM_RS11640 or WOM_RS03875 or WOM_RS16385) | -
GLYGLUabc: Glycyl-L-glutamate transport via ABC system | ATP [cytosol] + Glycyl-L-glutamate [extracellular space] + H2O [cytosol] => ADP [cytosol] + Glycyl-L-glutamate [cytosol] + H+ [cytosol] + phosphate [cytosol] | several | - | (WOM_RS16635 or WOM_RS07190) or (WOM_RS16625 or WOM_RS07180) or (WOM_RS07185 or WOM_RS16640) or (WOM_RS07165 or WOM_RS16540 or WOM_RS16620 or WOM_RS03875 or WOM_RS16385 or WOM_RS08330 or WOM_RS11640 or WOM_RS06720 or WOM_RS10245 or WOM_RS14610) | -
GLYLEUPEPT1tc: Transport of Glycylleucine by the Apical Pept1 Amino Acid Transporters | Glycylleucine [extracellular space] + H+ [extracellular space] => Glycylleucine [cytosol] + H+ [cytosol] | several | - | (WOM_RS07190 or WOM_RS16635) or (WOM_RS07180 or WOM_RS16625) or (WOM_RS16640 or WOM_RS07185) or (WOM_RS10245 or WOM_RS14610 or WOM_RS06720 or WOM_RS08330 or WOM_RS11640 or WOM_RS03875 or WOM_RS16385 or WOM_RS16620 or WOM_RS07165 or WOM_RS16540) | -
GLYMETabc: Glycyl-L-methionine transport via ABC system | ATP [cytosol] + Glycyl-L-methionine [extracellular space] + H2O [cytosol] => ADP [cytosol] + Glycyl-L-methionine [cytosol] + H+ [cytosol] + phosphate [cytosol] | several | - | (WOM_RS16635 or WOM_RS07190) or (WOM_RS07180 or WOM_RS16625) or (WOM_RS07185 or WOM_RS16640) or (WOM_RS16540 or WOM_RS07165 or WOM_RS16620 or WOM_RS11640 or WOM_RS08330 or WOM_RS16385 or WOM_RS03875 or WOM_RS10245 or WOM_RS14610 or WOM_RS06720) | -
GLYPHEabc: Glycyl-L-phenylalanine transport via ABC system | ATP [cytosol] + Glycylphenylalanine [extracellular space] + H2O [cytosol] => ADP [cytosol] + Glycylphenylalanine [cytosol] + H+ [cytosol] + phosphate [cytosol] | several | - | (WOM_RS07190 or WOM_RS16635) or (WOM_RS07180 or WOM_RS16625) or (WOM_RS07185 or WOM_RS16640) or (WOM_RS16620 or WOM_RS07165 or WOM_RS16540 or WOM_RS06720 or WOM_RS14610 or WOM_RS10245 or WOM_RS03875 or WOM_RS16385 or WOM_RS08330 or WOM_RS11640) | -